One subsystem of JX_bin_27_pep (JianfengLiu1/Biohydrogen_GEMs_iMeta), a genome-scale metabolic model of an organism or community that the file does not name: 10 reactions and 9 genes.
The model file names no subsystems; reactions are grouped by the subsystem or pathway that their identifiers have in BiGG, VMH, KEGG or MetaCyc, so a group may be only a fragment of its pathway.

reaction | equation | compartment | EC | gene rule | PMID
L-arginine transport via ABC system | L-Arginine [extracellular space] + ATP [cytosol] + H2O [cytosol] → ADP [cytosol] + L-Arginine [cytosol] + H+ [cytosol] + Phosphate [cytosol] | several | 3.6.3.21 | JX_bin_27_GM000092 or JX_bin_27_GM000669 or JX_bin_27_GM001557 or JX_bin_27_GM001558 | -
L-asparagine transport via ABC system | L-Asparagine [extracellular space] + ATP [cytosol] + H2O [cytosol] → ADP [cytosol] + L-Asparagine [cytosol] + H+ [cytosol] + Phosphate [cytosol] | several | - | JX_bin_27_GM000092 or JX_bin_27_GM001557 or JX_bin_27_GM001558 | -
Glycine transport via ABC system | ATP [cytosol] + Glycine [extracellular space] + H2O [cytosol] → ADP [cytosol] + Glycine [cytosol] + H+ [cytosol] + Phosphate [cytosol] | several | - | JX_bin_27_GM000092 or JX_bin_27_GM001557 or JX_bin_27_GM001558 | -
L-lysine transport via ABC system | ATP [cytosol] + H2O [cytosol] + L-Lysine [extracellular space] → ADP [cytosol] + H+ [cytosol] + L-Lysine [cytosol] + Phosphate [cytosol] | several | 3.6.3.21 | JX_bin_27_GM000092 or JX_bin_27_GM001557 or JX_bin_27_GM001558 | -
NAabc | ATP [cytosol] + H2O [cytosol] + Sodium [extracellular space] → ADP [cytosol] + H+ [cytosol] + Sodium [cytosol] + Phosphate [cytosol] | several | - | JX_bin_27_GM000127 | -
PHEabc | ATP [cytosol] + H2O [cytosol] + L-Phenylalanine [extracellular space] → ADP [cytosol] + H+ [cytosol] + L-Phenylalanine [cytosol] + Phosphate [cytosol] | several | - | JX_bin_27_GM000092 or JX_bin_27_GM001557 or JX_bin_27_GM001558 | -
L-serine transport via ABC system | ATP [cytosol] + H2O [cytosol] + L-Serine [extracellular space] → ADP [cytosol] + H+ [cytosol] + Phosphate [cytosol] + L-Serine [cytosol] | several | - | JX_bin_27_GM000092 or JX_bin_27_GM001557 or JX_bin_27_GM001558 | -
L-threonine transport via ABC system | ATP [cytosol] + H2O [cytosol] + L-Threonine [extracellular space] → ADP [cytosol] + H+ [cytosol] + Phosphate [cytosol] + L-Threonine [cytosol] | several | - | JX_bin_27_GM000092 or JX_bin_27_GM001557 or JX_bin_27_GM001558 or (JX_bin_27_GM000387 and JX_bin_27_GM000388 and JX_bin_27_GM000389 and JX_bin_27_GM000483) | -
TRPabc | ATP [cytosol] + H2O [cytosol] + L-Tryptophan [extracellular space] → ADP [cytosol] + H+ [cytosol] + Phosphate [cytosol] + L-Tryptophan [cytosol] | several | - | JX_bin_27_GM000092 or JX_bin_27_GM001557 or JX_bin_27_GM001558 | -
TYRabc | ATP [cytosol] + H2O [cytosol] + L-Tyrosine [extracellular space] → ADP [cytosol] + H+ [cytosol] + Phosphate [cytosol] + L-Tyrosine [cytosol] | several | - | JX_bin_27_GM000092 or JX_bin_27_GM001557 or JX_bin_27_GM001558 | -

Genes: JX_bin_27_GM000092, JX_bin_27_GM000669, JX_bin_27_GM001557, JX_bin_27_GM001558, JX_bin_27_GM000127, JX_bin_27_GM000387, JX_bin_27_GM000388, JX_bin_27_GM000389, JX_bin_27_GM000483

Subsystem: ATP-driven transport